genome-scale metabolic model for Pseudomonas aeruginosa PAO1 (medeirosfilho1/Integration-paeruginosa): genome-scale metabolic model of Pseudomonas aeruginosa PAO1
File Metabolic_model_2018_MOPS_acetate_final.mat in the GitHub repository medeirosfilho1/Integration-paeruginosa.

The model has 4364 reactions, 3022 metabolites and 1453 genes. Metabolites by compartment: cytosol 1519, extracellular 805, periplasm 698.

Subsystems (reactions, genes):
- Lipopolysaccharide biosynthesis: 1187, 48
- Glycerophospholipid metabolism: 550, 42
- Transport across OM: 442, 31
- Boundary reaction: 352, 0
- ABC transporter: 197, 229
- Secondary transporter: 195, 124
- Fatty acid biosynthesis: 132, 29
- Facilitated diffusion across CM: 99, 15
- Fatty acid degradation: 87, 54
- Reactions with no subsystem: 75, 67
- Peptidoglycan biosynthesis: 60, 40
- Porphyrin and chlorophyll metabolism: 56, 40
- Arginine and proline metabolism: 40, 39
- Cysteine and methionine metabolism: 35, 27
- Glycine, serine and threonine metabolism: 33, 40
- Valine, leucine and isoleucine degradation: 33, 44
- Alanine, aspartate and glutamate metabolism: 31, 52
- Purine metabolism: 30, 21
- Secreted phospholipase: 28, 5
- Pyruvate metabolism: 25, 57
- Transport via vectoral CoA coupling: 25, 6
- Pyrimidine metabolism: 24, 17
- Citrate cycle: 24, 29
- Ubiquinone and other terpenoid-quinone biosynthesis: 23, 19
- tRNA charging: 23, 24
- Glycolysis: 22, 31
- Pentose phosphate pathway: 21, 19
- Histidine metabolism: 21, 23
- Purine de novo biosynthesis: 21, 21
- Purine salvage: 20, 8
- Glyoxylate and dicarboxylate metabolism: 18, 44
- Terpenoid backbone biosynthesis: 17, 8
- Pyrimidine de novo biosynthesis: 16, 18
- Phenylalanine metabolism: 16, 28
- Nicotinate and nicotinamide metabolism: 15, 11
- Folate biosynthesis: 15, 15
- Tyrosine metabolism: 15, 16
- Oxidative phosphorylation: 15, 43
- Pantothenate and CoA biosynthesis: 14, 14
- Nitrogen metabolism: 14, 12
- Riboflavin metabolism: 13, 10
- Vitamin B6 metabolism: 13, 9
- Phenylalanine, tyrosine and tryptophan biosynthesis: 13, 16
- Secreted nucleotide phosphohydrolase: 12, 2
- Sulfur metabolism: 11, 12
- Glutathione metabolism: 10, 12
- Thiamine metabolism: 9, 5
- Fructose and mannose metabolism: 9, 10
- Benzoate degradation: 9, 15
- Lysine biosynthesis: 8, 12
- Tryptophan biosynthesis: 8, 9
- Pyrimidine salvage: 7, 7
- Taurine and hypotaurine metabolism: 7, 8
- Propanoate metabolism: 7, 7
- Glycerol metabolism: 7, 19
- One carbon pool by folate: 7, 4
- Biotin metabolism: 7, 7
- Lysine degradation: 7, 7
- CMP-KDO biosynthesis: 7, 4
- Tryptophan degradation: 6, 16
- Butanoate metabolism: 6, 5
- Amino sugar and nucleotide sugar metabolism: 5, 5
- SPONTANEOUS: 5, 0
- Phosphonate and phosphinate metabolism: 4, 5
- ppGpp biosynthesis: 4, 3
- Allantoin degradation: 4, 3
- Galactose metabolism: 4, 3
- Betaine biosynthesis: 4, 5
- Aminobenzoate degradation: 4, 8
- dTDP-L-rhamnose biosynthesis: 4, 5
- Ureide biosynthesis: 4, 3
- PTS transporter: 4, 5
- Urea degradation: 3, 7
- Valine, leucine and isoleucine biosynthesis: 3, 8
- Pentose and glucuronate interconversions: 3, 16
- Glycogen degradation: 3, 2
- UDP-N-acetyl-D-glucosamine biosynthesis: 3, 2
- GDP-mannose biosynthesis: 3, 2
- Glycogen biosynthesis: 3, 2
- Streptomycin biosynthesis: 3, 1
- Alginate biosynthesis: 3, 8
- Carnitine degradation: 3, 1
- Spermidine biosynthesis: 2, 4
- Chlorocyclohexane and chlorobenzene degradation: 2, 2
- Pseudouridine degradation: 2, 1
- Putrescine degradation: 2, 3
- Trehalose biosynthesis: 2, 1
- Salicylate biosynthesis: 2, 2
- Styrene degradation: 2, 7
- Tryptophan metabolism: 2, 5
- Selenocysteine biosynthesis: 2, 2
- Ascorbate and aldarate metabolism: 2, 5
- Toluene degradation: 2, 13
- Isoleucine degradation: 2, 8
- Ap4A biosynthesis: 1, 1
- UDP-D-galactose biosynthesis: 1, 2
- UDP-N-acetyl-alpha-D-mannosaminouronate biosynthesis: 1, 1
- Cyanoamino acid metabolism: 1, 1
- Chloroalkane and chloroalkene degradation: 1, 1
- Putrescine biosynthesis: 1, 1
- Biosynthesis of siderophore group nonribosomal peptides: 1, 2
- Acrylonitrile degradation: 1, 5
- Lipoic acid metabolism: 1, 1
- Thiazole phosphate synthesis: 1, 1
- Spermine and spermidine degradation: 1, 1
- Starch and sucrose metabolism: 1, 1
- cAMP biosynthesis: 1, 1
- UDP-glucose biosynthesis: 1, 1
- beta-Lactam resistance: 1, 2

Biomass reaction Biomass composition formula: 41.6918 H2O [cytosol] + 41.8483 ATP [cytosol] + 0.001967 NAD [cytosol] + 4.5e-05 NADH [cytosol] + 0.000366 NADPH [cytosol] + 0.000118 NADP [cytosol] + 5e-06 CoA [cytosol] + 4.5e-05 FAD [cytosol] + 0.000915 AMP [cytosol] + 4.5e-05 Acetyl-CoA [cytosol] + 0.002745 UDP-glucose [cytosol] + 1e-06 Heme [cytosol] + 1e-06 Mn2+ [cytosol] + 0.18576 GTP [cytosol] + 0.1153 CTP [cytosol] + 0.12445 UTP [cytosol] + 1e-06 Ca2+ [cytosol] + 2e-06 Succinyl-CoA [cytosol] + 1e-06 Cl- [cytosol] + 0.022602 dATP [cytosol] + 0.032027 Putrescine [cytosol] + 0.14092 Glycogen [cytosol] + 0.023243 dGTP [cytosol] + 0.006405 Spermidine [cytosol] + 0.045754 5-Methyltetrahydrofolate [cytosol] + 0.023243 dCTP [cytosol] + 0.022602 TTP [cytosol] + 3.9e-05 ps_BS [cytosol] + 0.001462 Phosphatidylethanolamine [cytosol] + 0.000353 Phosphatidylglycerol [cytosol] + 0.22877 L-Glutamyl-tRNA-Glu [cytosol] + 9.6e-05 Cardiolipin [cytosol] + 0.29832 L-Lysyl-tRNA [cytosol] + 0.44656 L-Alanyl-tRNA [cytosol] + 0.39165 L-Leucyl-tRNA [cytosol] + 0.25714 L-Arginyl-tRNA [cytosol] + 0.22877 Gln-tRNA(Gln) [cytosol] + 0.53258 Glycyl-tRNA(Gly) [cytosol] + 0.1336 L-Methionyl-tRNA [cytosol] + 0.18759 L-Seryl-tRNA(Ser) [cytosol] + 0.36786 L-Valyl-tRNA(Val) [cytosol] + 0.19217 L-Prolyl-tRNA(Pro) [cytosol] + 0.11988 L-Tyrosyl-tRNA(Tyr) [cytosol] + 0.082357 L-Histidyl-tRNA(His) [cytosol] + 0.22053 L-Threonyl-tRNA(Thr) [cytosol] + 0.079612 L-Cysteinyl-tRNA(Cys) [cytosol] + 0.25256 L-Isoleucyl-tRNA(Ile) [cytosol] + 0.20955 Asn-tRNA(Asn) [cytosol] + 0.16105 L-Phenylalanyl-tRNA(Phe) [cytosol] + 0.049414 L-Tryptophanyl-tRNA(Trp) [cytosol] + 0.002525 two linked disacharide tripeptide murein units (uncrosslinked, middle of chain) [periplasm] + 0.001136 two disacharide linked murein units, tripeptide crosslinked tetrapeptide (A2pm->D-ala) (middle of chain) [periplasm] + 0.010103 two linked disacharide tetrapeptide murein units (uncrosslinked, middle of chain) [periplasm] + 0.010229 two disacharide linked murein units, tetrapeptide corsslinked tetrapeptide (A2pm->D-ala) (middle of chain) [periplasm] + 0.001264 three disacharide linked murein units (tetrapeptide crosslinked tetrapeptide (A2pm->D-ala) & tetrapeptide corsslinked tetrapeptide (A2pm->D-ala)) (middle of chain) [periplasm] + 0.007686 Pseudomonas aeruginosa LPS common antigen [extracellular] + 0.007 Pseudomonas aeruginosa O5 lipopolysaccharide [extracellular] + 0.20955 L-Aspartyl-tRNA(Asp) [cytosol] => 41.6918 ADP [cytosol] + 41.6936 Phosphate [cytosol] + 0.66819 PPi [cytosol] + 41.6914 H+ [cytosol] + 0.22877 tRNA-Glu [cytosol] + 0.11988 tRNA(Tyr) [cytosol] + 0.44656 tRNA(Ala) [cytosol] + 0.25714 tRNA(Arg) [cytosol] + 0.20955 tRNA(Asn) [cytosol] + 0.20955 tRNA(Asp) [cytosol] + 0.079612 tRNA(Cys) [cytosol] + 0.22877 tRNA(Gln) [cytosol] + 0.53258 tRNA(Gly) [cytosol] + 0.082357 tRNA(His) [cytosol] + 0.25256 tRNA(Ile) [cytosol] + 0.39165 tRNA(Leu) [cytosol] + 0.29832 tRNA(Lys) [cytosol] + 0.1336 tRNA(Met) [cytosol] + 0.16105 tRNA(Phe) [cytosol] + 0.19217 tRNA(Pro) [cytosol] + 0.18759 tRNA(Ser) [cytosol] + 0.22053 tRNA(Thr) [cytosol] + 0.049414 tRNA(Trp) [cytosol] + 0.36786 tRNA(Val) [cytosol]